Terpenoid backbone biosynthesis in Sarcina nov ERR1022468
Subsystem of AGORA2 Sarcina nov ERR1022468, a genome-scale metabolic model of Sarcina nov ERR1022468, version 2.01. It holds 14 reactions and 11 genes.

1. Dehydrosqualene desaturase (EC 1.14.99.-), EC 1.3.8.2
   Dehydrosqualene + 3 Flavin adenine dinucleotide oxidized -> 4,4-Diaponeurosporene + 3 Flavin adenine dinucleotide reduced  (cytosol)
   Genes: ERR1022468.contigs.RAST.CDS.376

2. 1-deoxy-D-xylulose 5-phosphate synthase, EC 4.1.3.37
   Glyceraldehyde 3-phosphate + proton + Pyruvate -> Carbon dioxide + 1-deoxy-D-xylulose 5-phosphate  (cytosol)
   Genes: ERR1022468.contigs.RAST.CDS.3589 or ERR1022468.contigs.RAST.CDS.2239 or ERR1022468.contigs.RAST.CDS.3588

3. 1-deoxy-D-xylulose reductoisomerase, reversible, EC 1.1.1.267
   1-deoxy-D-xylulose 5-phosphate + proton + Nicotinamide adenine dinucleotide phosphate - reduced <-> 2-C-methyl-D-erythritol 4-phosphate + Nicotinamide adenine dinucleotide phosphate  (cytosol)
   Genes: ERR1022468.contigs.RAST.CDS.2161

4. 2-C-methyl-D-erythritol 4-phosphate cytidylyltransferase, EC 2.7.7.60
   2-C-methyl-D-erythritol 4-phosphate + CTP + proton -> 4-(cytidine 5-diphospho)-2-C-methyl-D-erythritol + Diphosphate  (cytosol)
   Genes: ERR1022468.contigs.RAST.CDS.267 or ERR1022468.contigs.RAST.CDS.1192

5. 4-(cytidine 5-diphospho)-2-C-methyl-D-erythritol kinase, EC 2.7.1.148
   4-(cytidine 5-diphospho)-2-C-methyl-D-erythritol + ATP -> 2-phospho-4-(cytidine 5-diphospho)-2-C-methyl-D-erythritol + ADP + proton  (cytosol)
   Genes: ERR1022468.contigs.RAST.CDS.1370

6. 2-C-methyl-D-erythritol 2,4-cyclodiphosphate synthase, EC 4.6.1.12
   2-phospho-4-(cytidine 5-diphospho)-2-C-methyl-D-erythritol -> 2-C-methyl-D-erythritol 2,4-cyclodiphosphate + CMP  (cytosol)
   Genes: ERR1022468.contigs.RAST.CDS.994

7. 2C-methyl-D-erythritol 2,4 cyclodiphosphate dehydratase, EC 1.17.7.1
   2-C-methyl-D-erythritol 2,4-cyclodiphosphate + Nicotinamide adenine dinucleotide - reduced -> 1-hydroxy-2-methyl-2-(E)-butenyl 4-diphosphate + Water + Nicotinamide adenine dinucleotide  (cytosol)
   Genes: ERR1022468.contigs.RAST.CDS.2163

8. 1-hydroxy-2-methyl-2-(E)-butenyl 4-diphosphate reductase (dmpp), EC 1.17.1.2
   1-hydroxy-2-methyl-2-(E)-butenyl 4-diphosphate + proton + Nicotinamide adenine dinucleotide - reduced -> Dimethylallyl diphosphate + Water + Nicotinamide adenine dinucleotide  (cytosol)
   Genes: ERR1022468.contigs.RAST.CDS.3369

9. 4-hydroxy-3-methylbut-2-enyl diphosphate reductase (NADP), reversible, EC 1.17.1.2
   1-hydroxy-2-methyl-2-(E)-butenyl 4-diphosphate + proton + Nicotinamide adenine dinucleotide phosphate - reduced <-> Dimethylallyl diphosphate + Water + Nicotinamide adenine dinucleotide phosphate  (cytosol)
   Genes: ERR1022468.contigs.RAST.CDS.3369

10. 1-hydroxy-2-methyl-2-(E)-butenyl 4-diphosphate reductase (ipdp), EC 1.17.1.2
   1-hydroxy-2-methyl-2-(E)-butenyl 4-diphosphate + proton + Nicotinamide adenine dinucleotide - reduced -> Water + Isopentenyl diphosphate + Nicotinamide adenine dinucleotide  (cytosol)
   Genes: ERR1022468.contigs.RAST.CDS.3369

11. all-trans-Heptaprenyltransferase, EC 2.5.1.90
   all-trans-Heptaprenyl diphosphate + Isopentenyl diphosphate -> all-trans-Octaprenyl diphosphate + Diphosphate  (cytosol)

12. trans-hexaprenyltranstransferase, EC 2.5.1.30
   all-trans-Hexaprenyl diphosphate + Isopentenyl diphosphate -> all-trans-Heptaprenyl diphosphate + Diphosphate  (cytosol)

13. Hexaprenyl-pyrophosphate-synthase, EC 2.5.1.83
   Farnesyl diphosphate + 3 Isopentenyl diphosphate -> all-trans-Hexaprenyl diphosphate + 3 Diphosphate  (cytosol)

14. isopentenyl-diphosphateNAD(P)+ oxidoreductase, EC 1.17.1.2
   1-hydroxy-2-methyl-2-(E)-butenyl 4-diphosphate + proton + Nicotinamide adenine dinucleotide phosphate - reduced -> Water + Isopentenyl diphosphate + Nicotinamide adenine dinucleotide phosphate  (cytosol)
   Genes: ERR1022468.contigs.RAST.CDS.3369

Genes: ERR1022468.contigs.RAST.CDS.1370, ERR1022468.contigs.RAST.CDS.376, ERR1022468.contigs.RAST.CDS.3369, ERR1022468.contigs.RAST.CDS.2161, ERR1022468.contigs.RAST.CDS.3589, ERR1022468.contigs.RAST.CDS.2239, ERR1022468.contigs.RAST.CDS.3588, ERR1022468.contigs.RAST.CDS.2163, ERR1022468.contigs.RAST.CDS.994, ERR1022468.contigs.RAST.CDS.267, ERR1022468.contigs.RAST.CDS.1192